Respiration in Klebsiella pneumoniae subsp pneumoniae KPNIH19
Subsystem of AGORA2 Klebsiella pneumoniae subsp pneumoniae KPNIH19, a genome-scale metabolic model of Klebsiella pneumoniae subsp pneumoniae KPNIH19, version 2.01. It holds 32 reactions and 20 genes.
Reactions are grouped by the subsystem they have in other AGORA2 strains.

reaction | equation | compartment | EC | gene rule | PMID
ATP synthase (four protons for one ATP), periplasmatic | ADP [cytoplasm] + 4 proton [periplasm] + hydrogenphosphate [cytoplasm] → ATP [cytoplasm] + Water [cytoplasm] + 3 proton [cytoplasm] | several | - | - | -
cytochrome oxidase bd (ubiquinol-8: 2 protons), periplasmatic | 2 proton [cytoplasm] + 0.5 O2 [cytoplasm] + Ubiquinol-8 [cytoplasm] → Water [cytoplasm] + 2 proton [periplasm] + Ubiquinone-8 [cytoplasm] | several | - | - | -
formate dehydrogenase (quinone-8: 2 protons), periplasmatic | Formate [cytoplasm] + 3 proton [cytoplasm] + Ubiquinone-8 [cytoplasm] → Carbon dioxide [cytoplasm] + 2 proton [periplasm] + Ubiquinol-8 [cytoplasm] | several | - | - | -
FMNH2-dependent monooxygenase | Reduced FMN + Isethionic acid + O2 → FMN + glycolaldehyde + Water + proton + Sulfite | cytoplasm | 1.14.14.5 | KPNIH19_RS14830 or KPNIH19_RS07055 or KPNIH19_RS24020 or WP_004151832.1 or WP_002898293.1 or WP_002915347.1 | -
FMNH2-dependent monooxygenase (methanesulfonate) | Reduced FMN + methanesulfonate + O2 → formaldehyde + FMN + Water + proton + Sulfite | cytoplasm | 1.14.14.34, 1.14.14.5, 1.14.14. | KPNIH19_RS24020 or KPNIH19_RS07055 or KPNIH19_RS14830 or WP_004151832.1 or WP_002898293.1 or WP_002915347.1 | -
FMNH2-dependent monooxygenase (ethanesulfonate) | ethanesulfonate + Reduced FMN + O2 → Acetaldehyde + FMN + Water + proton + Sulfite | cytoplasm | - | KPNIH19_RS07055 or KPNIH19_RS14830 or KPNIH19_RS24020 or WP_002898293.1 or WP_004151832.1 or WP_002915347.1 | -
FMNH2-dependent monooxygenase (butanesulfonate) | butanesulfonate + Reduced FMN + O2 → Butanal + FMN + Water + proton + Sulfite | cytoplasm | 1.14.14.5 | WP_002898293.1 or WP_004151832.1 or KPNIH19_RS24020 or KPNIH19_RS07055 or KPNIH19_RS14830 or WP_002915347.1 | -
FMN-dependent monooxygenase (hexanesulfonate) | Reduced FMN + hexanesulfonate + O2 → FMN + Water + proton + hexanal + Sulfite | cytoplasm | - | WP_002898293.1 or WP_004151832.1 or KPNIH19_RS24020 or KPNIH19_RS14830 or KPNIH19_RS07055 or WP_002915347.1 | -
FMNH2-dependent monooxygenase (sulfoacetate) | Reduced FMN + O2 + sulfoacetate → FMN + glyoxylate + Water + proton + Sulfite | cytoplasm | - | WP_004151832.1 or WP_002898293.1 or KPNIH19_RS14830 or KPNIH19_RS07055 or KPNIH19_RS24020 or WP_002915347.1 | -
Fe2 NAD oxidoreductase | 2 Fe2+ + proton + Nicotinamide adenine dinucleotide ⇌ 2 Fe3+ + Nicotinamide adenine dinucleotide - reduced | cytoplasm | - | KPNIH19_RS10300 | -
flavin reductase (NAD) | proton + Nicotinamide adenine dinucleotide - reduced + Riboflavin → Nicotinamide adenine dinucleotide + Reduced riboflavin | cytoplasm | 1.5.1.36, 1.5.1.41 | KPNIH19_RS26410 | -
frdo | Reduced ferredoxin + Nicotinamide adenine dinucleotide phosphate → Oxidized ferredoxin + proton + Nicotinamide adenine dinucleotide phosphate - reduced | cytoplasm | 1.18.1.2 | KPNIH19_RS06515 or WP_002922904.1 or WP_002898475.1 | -
hydrogenase (ubiquinone-8: 2 protons), periplasmatic | Hydrogen [cytoplasm] + 2 proton [cytoplasm] + Ubiquinone-8 [cytoplasm] → 2 proton [periplasm] + Ubiquinol-8 [cytoplasm] | several | - | - | -
NADH dehydrogenase (ubiquinone-8 ) | proton + Nicotinamide adenine dinucleotide - reduced + Ubiquinone-8 → Nicotinamide adenine dinucleotide + Ubiquinol-8 | cytoplasm | 1.6.5.3 | WP_032437638.1 or KPNIH19_RS11125 | -
NADH dehydrogenase (ubiquinone-8 & 3.5 protons), periplasmatic | 4.5 proton [cytoplasm] + Nicotinamide adenine dinucleotide - reduced [cytoplasm] + Ubiquinone-8 [cytoplasm] → 3.5 proton [periplasm] + Nicotinamide adenine dinucleotide [cytoplasm] + Ubiquinol-8 [cytoplasm] | several | - | - | -
Nitrate reductase (Ubiquinol-8), periplasmatic | 2 proton [cytoplasm] + Nitrate [cytoplasm] + Ubiquinol-8 [cytoplasm] → Water [cytoplasm] + 2 proton [periplasm] + Nitrite [cytoplasm] + Ubiquinone-8 [cytoplasm] | several | - | - | -
nitrite Reductase (NADH) | 5 proton + 3 Nicotinamide adenine dinucleotide - reduced + Nitrite → 2 Water + 3 Nicotinamide adenine dinucleotide + Ammonium | cytoplasm | 1.7.1.15 | 1128953.3.1138_50.peg or 1128953.3.4772_49.peg or 1128953.3.4773_49.peg | -
Nitrite reductase (NADP) | 5 proton + 3 Nicotinamide adenine dinucleotide phosphate - reduced + Nitrite → 2 Water + 3 Nicotinamide adenine dinucleotide phosphate + Ammonium | cytoplasm | 1.7.1.4 | 1128953.3.1138_50.peg or 1128953.3.4772_49.peg or 1128953.3.4773_49.peg | -
sn-glycerol 3-phosphate:quinone oxidoreductase | Glycerol 3-phosphate + Chinone ⇌ Dihydroxyacetone phosphate + Hydroquinone | cytoplasm | - | WP_002920554.1 | -
Cytochrome oxidase, proton pump (Menaquinol), periplasmatic | 4 proton [cytoplasm] + Menaquinol 8 [cytoplasm] + 0.5 O2 [cytoplasm] → Water [cytoplasm] + 4 proton [periplasm] + Menaquinone 8 [cytoplasm] | several | - | - | -
NADH dehydrogenase (menaquinone-8 & 0 protons) | proton + Menaquinone 8 + Nicotinamide adenine dinucleotide - reduced → Menaquinol 8 + Nicotinamide adenine dinucleotide | cytoplasm | 1.6.5.3 | WP_032437638.1 or KPNIH19_RS11125 | -
cytochrome oxidase bd (menaquinol-8: 2 protons), periplasmatic | 2 proton [cytoplasm] + Menaquinol 8 [cytoplasm] + 0.5 O2 [cytoplasm] → Water [cytoplasm] + 2 proton [periplasm] + Menaquinone 8 [cytoplasm] | several | - | - | -
NADH dehydrogenase (menaquinone-8 & 2 protons), periplasmatic | 3 proton [cytoplasm] + Menaquinone 8 [cytoplasm] + Nicotinamide adenine dinucleotide - reduced [cytoplasm] → 2 proton [periplasm] + Menaquinol 8 [cytoplasm] + Nicotinamide adenine dinucleotide [cytoplasm] | several | - | - | -
Dimethyl sulfoxide reductase (Menaquinol 8) | Dimethyl sulfoxide + Menaquinol 8 → Dimethyl sulfide + Water + Menaquinone 8 | cytoplasm | 1.8.5.3 | KPNIH19_RS01410 and unknown gene and (KPNIH19_RS06870 or KPNIH19_RS0128690) | -
Dimethyl sulfoxide reductase (Menaquinol), periplasmatic | Dimethyl sulfoxide [periplasm] + Menaquinol 8 [cytoplasm] → Dimethyl sulfide [periplasm] + Water [periplasm] + Menaquinone 8 [cytoplasm] | several | - | - | -
Nitrate reductase (Menaquinol-8), periplasmatic | 2 proton [cytoplasm] + Menaquinol 8 [cytoplasm] + Nitrate [cytoplasm] → Water [cytoplasm] + 2 proton [periplasm] + Menaquinone 8 [cytoplasm] + Nitrite [cytoplasm] | several | - | - | -
Trimethylamine N-oxide reductase (menaquinol 8) | proton + Menaquinol 8 + Trimethylamine N-oxide → Water + Menaquinone 8 + trimethylamine | cytoplasm | 1.6.6.9 | (KPNIH19_RS0128690 or KPNIH19_RS06870) and KPNIH19_RS01410 and unknown gene | -
Dimethyl sulfoxide reductase (Demethylmenaquinol 8) | 2-Demethylmenaquinol 8 + Dimethyl sulfoxide → 2-Demethylmenaquinone 8 + Dimethyl sulfide + Water | cytoplasm | 1.8.5.3 | (KPNIH19_RS0128690 or KPNIH19_RS06870) and KPNIH19_RS01410 and unknown gene | -
NADH dehydrogenase (demethylmenaquinone-8 & 2.8 protons), periplasmatic | 2-Demethylmenaquinone 8 [cytoplasm] + 3.8 proton [cytoplasm] + Nicotinamide adenine dinucleotide - reduced [cytoplasm] → 2-Demethylmenaquinol 8 [cytoplasm] + 2.8 proton [periplasm] + Nicotinamide adenine dinucleotide [cytoplasm] | several | - | - | -
Dimethyl sulfoxide reductase (2-demethylmenaquinone), periplasmatic | 2-Demethylmenaquinol 8 [cytoplasm] + Dimethyl sulfoxide [periplasm] → 2-Demethylmenaquinone 8 [cytoplasm] + Dimethyl sulfide [periplasm] + Water [periplasm] | several | - | - | -
NADH dehydrogenase (demethylmenaquinone-8 & 0 protons) | 2-Demethylmenaquinone 8 + proton + Nicotinamide adenine dinucleotide - reduced → 2-Demethylmenaquinol 8 + Nicotinamide adenine dinucleotide | cytoplasm | 1.6.5.3 | KPNIH19_RS11125 or WP_032437638.1 | -
Trimethylamine N-oxide reductase (demethylmenaquinol 8) | 2-Demethylmenaquinol 8 + proton + Trimethylamine N-oxide → 2-Demethylmenaquinone 8 + Water + trimethylamine | cytoplasm | 1.6.6.9 | (KPNIH19_RS06870 or KPNIH19_RS0128690) and KPNIH19_RS01410 and unknown gene | -

Genes: KPNIH19_RS01410, KPNIH19_RS06870, KPNIH19_RS0128690, KPNIH19_RS14830, KPNIH19_RS07055, KPNIH19_RS24020, WP_004151832.1, WP_002898293.1, WP_002915347.1, KPNIH19_RS10300, KPNIH19_RS26410, KPNIH19_RS06515, WP_002922904.1, WP_002898475.1, WP_032437638.1, KPNIH19_RS11125, 1128953.3.1138_50.peg, 1128953.3.4772_49.peg, 1128953.3.4773_49.peg, WP_002920554.1